KBase model GCF_001586165.1: Fatty Acid Degradation
Organism: Obesumbacterium proteus
4 reactions and 5 genes.
The model file names no subsystems; reactions are grouped by the subsystem or pathway that their identifiers have in BiGG, VMH, KEGG or MetaCyc, so a group may be only a fragment of its pathway.

1. (S)-3-Hydroxybutanoyl-CoA:NAD+ oxidoreductase, EC 1.1.1.211, 1.1.1.35
   NAD + (S)-3-Hydroxybutyryl-CoA ⇌ NADH + H+ + Acetoacetyl-CoA  (cytosol)
   Genes: DSM2777_RS18400 and DSM2777_RS01870

2. Acetyl-CoA:acetyl-CoA C-acetyltransferase, EC 2.3.1.9
   2 Acetyl-CoA ⇌ CoA + Acetoacetyl-CoA  (cytosol)
   Genes: (DSM2777_RS18405 and DSM2777_RS20480 and DSM2777_RS01875) or (DSM2777_RS18405 and DSM2777_RS20480 and DSM2777_RS01875)

3. (S)-3-Hydroxybutanoyl-CoA 3-epimerase, EC 5.1.2.3
   (S)-3-Hydroxybutyryl-CoA ⇌ (R)-3-Hydroxybutanoyl-CoA  (cytosol)
   Genes: DSM2777_RS18400 and DSM2777_RS01870

4. (S)-3-Hydroxybutanoyl-CoA hydro-lyase, EC 4.2.1.-, 4.2.1.17, 4.2.1.55
   (S)-3-Hydroxybutyryl-CoA ⇌ H2O + Crotonyl-CoA  (cytosol)
   Genes: DSM2777_RS18400 and DSM2777_RS01870

Genes: DSM2777_RS18400, DSM2777_RS01870, DSM2777_RS18405, DSM2777_RS20480, DSM2777_RS01875